One subsystem of Alistipes shahii WAL 8301 (Venkateshwaran-32/microbiome_butyrate_production_research-), a genome-scale metabolic model of Alistipes shahii WAL 8301: 14 reactions and 24 genes.

1. Beta-galactosidase, mucin-type O-glycans, extracellular, EC 3.2.1.23
   F1alpha + H2O → Core 6 + D-Galactose  (extracellular)

2. N-acetylglucosaminidase, mucin-type O-glycans, extracellular, EC 3.2.1.49
   Core 6 + H2O → Tn antigen + N-acetyl-D-glucosamine  (extracellular)
   Genes: 717959.3.peg.383 or 717959.3.peg.2285 or 717959.3.peg.3053 or 717959.3.peg.3055 or 717959.3.peg.3056 or 717959.3.peg.3057 or 717959.3.peg.3058 or 717959.3.peg.3073

3. Beta-galactosidase, mucin-type O-glycans, extracellular, EC 3.2.1.23
   Core 8 + H2O → Tn antigen + D-Galactose  (extracellular)
   Genes: 717959.3.peg.34 or 717959.3.peg.105 or 717959.3.peg.1071 or 717959.3.peg.1807 or 717959.3.peg.2088

4. N-acetylgalactosaminidase, mucin-type O-glycans, extracellular, EC 3.2.1.49
   Core 5 + H2O → Tn antigen + N-acetyl-D-galactosamine  (extracellular)
   Genes: 717959.3.peg.383 or 717959.3.peg.2285 or 717959.3.peg.3053 or 717959.3.peg.3055 or 717959.3.peg.3056 or 717959.3.peg.3057 or 717959.3.peg.3058 or 717959.3.peg.3073

5. N-acetylglucosaminidase, mucin-type O-glycans, extracellular, EC 3.2.1.49
   GlcNAc-alpha-1,4-Core 2 + H2O → N-acetyl-D-glucosamine + Core 2  (extracellular)
   Genes: 717959.3.peg.1230

6. N-acetylglucosaminidase, mucin-type O-glycans, extracellular, EC 3.2.1.49
   Core 2 + H2O → T antigen (core 1) + N-acetyl-D-glucosamine  (extracellular)
   Genes: 717959.3.peg.383 or 717959.3.peg.2285 or 717959.3.peg.3053 or 717959.3.peg.3055 or 717959.3.peg.3056 or 717959.3.peg.3057 or 717959.3.peg.3058 or 717959.3.peg.3073

7. Beta-galactosidase, mucin-type O-glycans, extracellular, EC 3.2.1.23
   T antigen (core 1) + H2O → Tn antigen + D-Galactose  (extracellular)

8. N-acetylglucosaminidase, mucin-type O-glycans, extracellular, EC 3.2.1.49
   GlcNAc-alpha-1,4-Core 1 + H2O → T antigen (core 1) + N-acetyl-D-glucosamine  (extracellular)
   Genes: 717959.3.peg.1230

9. N-acetylglucosaminidase, mucin-type O-glycans, extracellular, EC 3.2.1.49
   Core 4 + H2O → N-acetyl-D-glucosamine + Core 3  (extracellular)
   Genes: 717959.3.peg.383 or 717959.3.peg.2285 or 717959.3.peg.3053 or 717959.3.peg.3055 or 717959.3.peg.3056 or 717959.3.peg.3057 or 717959.3.peg.3058 or 717959.3.peg.3073

10. N-acetylglucosaminidase, mucin-type O-glycans, extracellular, EC 3.2.1.49
   Core 3 + H2O → Tn antigen + N-acetyl-D-glucosamine  (extracellular)
   Genes: 717959.3.peg.383 or 717959.3.peg.2285 or 717959.3.peg.3053 or 717959.3.peg.3055 or 717959.3.peg.3056 or 717959.3.peg.3057 or 717959.3.peg.3058 or 717959.3.peg.3073

11. Sialidase, Cytosol (Neu2)
   GT1b + H2O → N-acetylneuraminate + GD1b  (cytoplasm)
   Genes: g.3099.peg.2097 or g.3099.peg.2991 or g.3099.peg.2967 or g.3099.peg.432 or g.3099.peg.2854 or g.3099.peg.2942 or g.3099.peg.2578

12. Sialidase, mucin-type O-glycans, extracellular, EC 3.2.1.18
   H2O + sialyl-Tn antigen → Tn antigen + N-acetylneuraminate  (extracellular)
   Genes: (717959.3.peg.1555 and 717959.3.peg.1556) or 717959.3.peg.3051

13. Sialidase, mucin-type O-glycans, extracellular, EC 3.2.1.18
   disialyl-T antigen + H2O → N-acetylneuraminate + sialyl-T antigen  (extracellular)
   Genes: (717959.3.peg.1555 and 717959.3.peg.1556) or 717959.3.peg.3051

14. Sialidase, mucin-type O-glycans, extracellular, EC 3.2.1.18
   H2O + sialyl-T antigen → T antigen (core 1) + N-acetylneuraminate  (extracellular)
   Genes: (717959.3.peg.1555 and 717959.3.peg.1556) or 717959.3.peg.3051

Subsystem: O-Glycan degradation